Pathway: Microbial metabolism in diverse environments - Yersinia aldovae (part 2 of 2)
KEGG pathway yal01120
Organism: Yersinia aldovae (Prokaryotes > Bacteria > Enterobacteria > Yersinia)
Derived from the reference map by orthology, which does not show that the pathway is active here.

## Further reactions
* 5-Aminolevulinate <=> Porphobilinogen. 2 5-Aminolevulinate <=> Porphobilinogen + 2 H2O (R00036, EC 4.2.1.24). Catalysed by porphobilinogen synthase: AT01_2207.
* Porphobilinogen <=> Hydroxymethylbilane. 4 Porphobilinogen + H2O <=> Hydroxymethylbilane + 4 Ammonia (R00084, EC 2.5.1.61). Catalysed by hydroxymethylbilane synthase: hemC (AT01_2282).
* Hydroxymethylbilane <=> Uroporphyrinogen III. Hydroxymethylbilane <=> Uroporphyrinogen III + H2O (R03165, EC 4.2.1.75). Catalysed by uroporphyrinogen-III synthase: AT01_2283.
* Uroporphyrinogen III <=> Precorrin 2. 2 S-Adenosyl-L-methionine + Uroporphyrinogen III <=> 2 S-Adenosyl-L-homocysteine + Precorrin 2 (R03194, EC 2.1.1.107). Catalysed by uroporphyrin-III C-methyltransferase / precorrin-2 dehydrogenase / sirohydrochlorin ferrochelatase: cysG (AT01_2707), cobA (AT01_3286); uroporphyrin-III C-methyltransferase: cobA (AT01_1093), cobA (AT01_4015); uroporphyrin-III C-methyltransferase: AT01_2284.
* Precorrin 2 <=> Sirohydrochlorin. Precorrin 2 + NAD+ <=> Sirohydrochlorin + NADH + H+ (R03947, EC 1.3.1.76). Catalysed by uroporphyrin-III C-methyltransferase / precorrin-2 dehydrogenase / sirohydrochlorin ferrochelatase: cysG, cobA.
* Isocitrate <=> Glyoxylate. Isocitrate <=> Succinate + Glyoxylate (R00479, EC 4.1.3.1). Catalysed by isocitrate/methylisocitrate lyase: aceA (AT01_2152).
* 3-Phospho-D-glycerate <=> 3-Phosphonooxypyruvate. 3-Phospho-D-glycerate + NAD+ <=> 3-Phosphonooxypyruvate + NADH + H+ (R01513, EC 1.1.1.95). Catalysed by D-3-phosphoglycerate dehydrogenase / 2-oxoglutarate reductase: AT01_1726.
* Glycerone phosphate <=> Methylglyoxal. Glycerone phosphate <=> Methylglyoxal + Orthophosphate (R01016, EC 4.2.3.3). Catalysed by methylglyoxal synthase: mgsA (AT01_929).
* D-Ribose 5-phosphate <=> 5-Phospho-alpha-D-ribose 1-diphosphate. ATP + D-Ribose 5-phosphate <=> AMP + 5-Phospho-alpha-D-ribose 1-diphosphate (R01049, EC 2.7.6.1). Catalysed by ribose-phosphate pyrophosphokinase: prs (AT01_624).
* L-Serine <=> O-Acetyl-L-serine. L-Serine + Acetyl-CoA <=> O-Acetyl-L-serine + CoA (R00586, EC 2.3.1.30). Catalysed by serine O-acetyltransferase: cysE (AT01_2398).
* Hydrogen sulfide + O-Acetyl-L-serine <=> Acetate + L-Cysteine. O-Acetyl-L-serine + Hydrogen sulfide <=> L-Cysteine + Acetate (R00897, EC 2.5.1.47). Catalysed by cysteine synthase: AT01_1446, cysK (AT01_3641).
* L-Serine <=> 5,10-Methylenetetrahydromethanopterin. L-Serine + 5,6,7,8-Tetrahydromethanopterin <=> 5,10-Methylenetetrahydromethanopterin + Glycine + H2O (R09099, EC 2.1.2.1). Catalysed by glycine hydroxymethyltransferase: AT01_3521.
* 2-Phospho-D-glycerate <=> 3-Phospho-D-glycerate (R01518, EC 5.4.2.11, 5.4.2.12). Catalysed by 2,3-bisphosphoglycerate-dependent phosphoglycerate mutase: gpmA (AT01_3829); 2,3-bisphosphoglycerate-independent phosphoglycerate mutase: gpmI (AT01_2403); 2,3-bisphosphoglycerate-dependent phosphoglycerate mutase: AT01_3114.
* alpha-D-Glucose 6-phosphate <=> beta-D-Fructose 6-phosphate (R02740, EC 5.3.1.9). Catalysed by glucose-6-phosphate isomerase: pgi.
* 4-Hydroxybenzoate <=> Phenol. 4-Hydroxybenzoate <=> Phenol + CO2 (R01238, EC 4.1.1.61). Catalysed by flavin prenyltransferase: AT01_1208.
* Formate <=> CO2. Formate + NAD+ <=> H+ + CO2 + NADH (R00519, EC 1.17.1.9). Catalysed by formate dehydrogenase major subunit: AT01_2554, fdnG (AT01_2555); formate dehydrogenase iron-sulfur subunit: fdxH (AT01_2556); formate dehydrogenase subunit gamma: AT01_2557.
* S-(Hydroxymethyl)glutathione <=> S-Formylglutathione. S-(Hydroxymethyl)glutathione + NAD+ <=> S-Formylglutathione + NADH + H+ (R06983, EC 1.1.1.284). Catalysed by S-(hydroxymethyl)glutathione dehydrogenase / alcohol dehydrogenase: AT01_3930.
* S-Formylglutathione <=> Formate. S-Formylglutathione + H2O <=> Formate + Glutathione (R00527, EC 3.1.2.12). Catalysed by S-formylglutathione hydrolase: fghA (AT01_3929).
* D-Gluconic acid <=> 6-Phospho-D-gluconate. ATP + D-Gluconic acid <=> ADP + 6-Phospho-D-gluconate (R01737, EC 2.7.1.12). Catalysed by gluconokinase: AT01_2649.
* D-Gluconic acid <=> 2-Keto-D-gluconic acid. D-Gluconic acid + NADP+ <=> 2-Keto-D-gluconic acid + NADPH + H+ (R01739, EC 1.1.1.215). Catalysed by glyoxylate/hydroxypyruvate/2-ketogluconate reductase: AT01_2530.
* 2-Dehydro-3-deoxy-D-gluconate <=> (4S)-4,6-Dihydroxy-2,5-dioxohexanoate. 2-Dehydro-3-deoxy-D-gluconate + NAD+ <=> (4S)-4,6-Dihydroxy-2,5-dioxohexanoate + NADH + H+ (R01542, EC 1.1.1.127). Catalysed by 2-dehydro-3-deoxy-D-gluconate 5-dehydrogenase: kduD (AT01_228).
* L-Aspartate 4-semialdehyde <=> (2S,4S)-4-Hydroxy-2,3,4,5-tetrahydrodipicolinate. L-Aspartate 4-semialdehyde + Pyruvate <=> (2S,4S)-4-Hydroxy-2,3,4,5-tetrahydrodipicolinate + H2O (R10147, EC 4.3.3.7). Catalysed by 4-hydroxy-tetrahydrodipicolinate synthase: dapA (AT01_3604).
* L-2,4-Diaminobutanoate <=> 1,3-Diaminopropane. L-2,4-Diaminobutanoate <=> 1,3-Diaminopropane + CO2 (R07650, EC 4.1.1.86). Catalysed by L-2,4-diaminobutyrate decarboxylase: AT01_1815.
* 3-Hydroxypimeloyl-CoA <=> 3-Oxopimeloyl-CoA. 3-Hydroxypimeloyl-CoA + NAD+ <=> 3-Oxopimeloyl-CoA + NADH + H+ (R05305, EC 1.1.1.35). Catalysed by 3-hydroxyacyl-CoA dehydrogenase / enoyl-CoA hydratase / 3-hydroxybutyryl-CoA epimerase: fadJ; 3-hydroxyacyl-CoA dehydrogenase / enoyl-CoA hydratase / 3-hydroxybutyryl-CoA epimerase / enoyl-CoA isomerase: fadB.
* 3-Oxopimeloyl-CoA <=> Glutaryl-CoA. 3-Oxopimeloyl-CoA + CoA <=> Glutaryl-CoA + Acetyl-CoA (R05586, EC 2.3.1.16). Catalysed by acetyl-CoA acyltransferase: fadI, fadA.
* Urea <=> HCO3- + Ammonia. Urea + 2 H2O <=> HCO3- + 2 Ammonia (R13420, EC 3.5.1.5). Catalysed by urease subunit alpha: ureC (AT01_3436); urease subunit beta: ureB (AT01_3435); urease subunit gamma: ureA (AT01_3434).
* Ammonia <=> L-Glutamine. ATP + L-Glutamate + Ammonia <=> ADP + Orthophosphate + L-Glutamine (R00253, EC 6.3.1.2). Catalysed by glutamine synthetase: glnA (AT01_2452).
* Dimethyl sulfide <=> Dimethyl sulfoxide. Dimethyl sulfide + Menaquinone + H2O <=> Dimethyl sulfoxide + Menaquinol (R09501, EC 1.8.5.3). Catalysed by anaerobic dimethyl sulfoxide reductase subunit A: dmsA (AT01_3340); anaerobic dimethyl sulfoxide reductase subunit B: dmsB (AT01_3341); anaerobic dimethyl sulfoxide reductase subunit C: AT01_3342.
* 3'-Phosphoadenylyl sulfate <=> Adenylyl sulfate. 3'-Phosphoadenylyl sulfate + H2O <=> Adenylyl sulfate + Orthophosphate (R00508, EC 3.1.3.7). Catalysed by 3'(2'), 5'-bisphosphate nucleotidase: cysQ (AT01_2934).
* O-Succinyl-L-homoserine + Hydrogen sulfide <=> L-Homocysteine + Succinate (R01288, EC 2.5.1.48). Catalysed by cystathionine gamma-synthase: metB (AT01_2371).
* Thiosulfate <=> Sulfite. Thiosulfate + Cyanide ion <=> Sulfite + Thiocyanate (R01931, EC 2.8.1.1). Catalysed by thiosulfate/3-mercaptopyruvate sulfurtransferase: AT01_3883; thiosulfate sulfurtransferase: glpE (AT01_2669).
* D-Glucose 1-phosphate <=> UDP-glucose. UTP + D-Glucose 1-phosphate <=> Diphosphate + UDP-glucose (R00289, EC 2.7.7.9). Catalysed by UTP--glucose-1-phosphate uridylyltransferase: galU (AT01_3987), galU (AT01_3988); UTP---glucose-1-phosphate uridylyltransferase: AT01_693.
* UDP-glucose <=> UDP-glucuronate. UDP-glucose + H2O + 2 NAD+ <=> UDP-glucuronate + 2 NADH + 2 H+ (R00286, EC 1.1.1.22). Catalysed by UDPglucose 6-dehydrogenase: AT01_525.
* O-Phospho-L-serine <=> L-Serine. O-Phospho-L-serine + H2O <=> L-Serine + Orthophosphate (R00582, EC 3.1.3.3). Catalysed by phosphoserine phosphatase: serB (AT01_3097).
* (R)-Lactate <=> Pyruvate. (R)-Lactate + NAD+ <=> Pyruvate + NADH + H+ (R00704, EC 1.1.1.28). Catalysed by D-lactate dehydrogenase (quinone): AT01_3874; D-lactate dehydrogenase: AT01_355.
* Ethanol <=> Acetaldehyde. Ethanol + NAD+ <=> Acetaldehyde + NADH + H+ (R00754, EC 1.1.1.1). Catalysed by S-(hydroxymethyl)glutathione dehydrogenase / alcohol dehydrogenase: AT01_3930; acetaldehyde dehydrogenase / alcohol dehydrogenase: adhE; alcohol dehydrogenase: fucO (AT01_3101).
* D-Fructose 1-phosphate <=> Glycerone phosphate. D-Fructose 1-phosphate <=> Glycerone phosphate + D-Glyceraldehyde (R02568, EC 4.1.2.13). Catalysed by fructose-bisphosphate aldolase, class II: fbaA, kbaY.
* D-Glucose 1-phosphate <=> alpha-D-Glucose. D-Glucose 1-phosphate + H2O <=> alpha-D-Glucose + Orthophosphate (R00947, EC 3.1.3.10). Catalysed by glucose-1-phosphatase: AT01_1225; glucose-1-phosphatase: yihX (AT01_2450).
* alpha-D-Glucose <=> beta-D-Glucose (R01602, EC 5.1.3.3). Catalysed by aldose 1-epimerase: galM (AT01_3831), AT01_43.
* beta-D-Glucose <=> beta-D-Glucose 6-phosphate. ATP + beta-D-Glucose <=> ADP + beta-D-Glucose 6-phosphate (R01600, EC 2.7.1.2). Catalysed by glucokinase: glk (AT01_3662).
* alpha-D-Glucose <=> alpha-D-Glucose 6-phosphate. ATP + alpha-D-Glucose <=> ADP + alpha-D-Glucose 6-phosphate (R01786, EC 2.7.1.2). Catalysed by glucokinase: glk.
* D-Glucose 1-phosphate <=> alpha-D-Glucose 6-phosphate (R00959, EC 5.4.2.2). Catalysed by phosphoglucomutase: pgm (AT01_3780).
* Butanal <=> Butanoyl-CoA. Butanal + CoA + NAD+ <=> Butanoyl-CoA + NADH + H+ (R01172, EC 1.2.1.10). Catalysed by acetaldehyde dehydrogenase / alcohol dehydrogenase: adhE.
* Butanoyl-CoA <=> Crotonoyl-CoA. Butanoyl-CoA + NAD+ <=> Crotonoyl-CoA + NADH + H+ (R01171, EC 1.3.1.44). Catalysed by enoyl-[acyl-carrier protein] reductase / trans-2-enoyl-CoA reductase (NAD+): AT01_2511.
* myo-Inositol <=> 2,4,6/3,5-Pentahydroxycyclohexanone. myo-Inositol + NAD+ <=> 2,4,6/3,5-Pentahydroxycyclohexanone + NADH + H+ (R01183, EC 1.1.1.18). Catalysed by myo-inositol 2-dehydrogenase / D-chiro-inositol 1-dehydrogenase: AT01_2642.
* 2,4,6/3,5-Pentahydroxycyclohexanone <=> 3D-3,5/4-Trihydroxycyclohexane-1,2-dione. 2,4,6/3,5-Pentahydroxycyclohexanone <=> 3D-3,5/4-Trihydroxycyclohexane-1,2-dione + H2O (R02782, EC 4.2.1.44). Catalysed by inosose dehydratase: iolE (AT01_2644).
* 3D-3,5/4-Trihydroxycyclohexane-1,2-dione <=> 5-Deoxy-D-glucuronate. 3D-3,5/4-Trihydroxycyclohexane-1,2-dione + H2O <=> 5-Deoxy-D-glucuronate (R08603, EC 3.7.1.22). Catalysed by 3D-(3,5/4)-trihydroxycyclohexane-1,2-dione acylhydrolase (decyclizing): iolD (AT01_2641).
* 5-Deoxy-D-glucuronate <=> 2-Deoxy-5-keto-D-gluconic acid (R08503, EC 5.3.1.30). Catalysed by 5-deoxy-glucuronate isomerase: iolB (AT01_2638).
* 2-Deoxy-5-keto-D-gluconic acid <=> 2-Deoxy-5-keto-D-gluconic acid 6-phosphate. 2-Deoxy-5-keto-D-gluconic acid + ATP <=> 2-Deoxy-5-keto-D-gluconic acid 6-phosphate + ADP (R05661, EC 2.7.1.92). Catalysed by 5-dehydro-2-deoxygluconokinase: iolC (AT01_2640).
* Benzoyl phosphate <=> Benzoate. Benzoyl phosphate + H2O <=> Benzoate + Orthophosphate (R01421, EC 3.6.1.7). Catalysed by acylphosphatase: AT01_924.
* D-Glucuronate <=> D-Fructuronate (R01482, EC 5.3.1.12). Catalysed by glucuronate isomerase: AT01_1987.
* Pyridoxamine <=> Pyridoxal. Pyridoxamine + H2O + Oxygen <=> Pyridoxal + Ammonia + Hydrogen peroxide (R01710, EC 1.4.3.5). Catalysed by pyridoxamine 5'-phosphate oxidase: pdxH (AT01_315).
* Pyridoxine <=> Pyridoxal. Pyridoxine + Oxygen <=> Pyridoxal + Hydrogen peroxide (R01711, EC 1.4.3.5). Catalysed by pyridoxamine 5'-phosphate oxidase: pdxH.
* L-Homoserine <=> O-Phospho-L-homoserine. ATP + L-Homoserine <=> ADP + O-Phospho-L-homoserine (R01771, EC 2.7.1.39). Catalysed by homoserine kinase: thrB (AT01_3118).
* O-Phospho-L-homoserine <=> L-Threonine. O-Phospho-L-homoserine + H2O <=> L-Threonine + Orthophosphate (R01466, EC 4.2.3.1). Catalysed by threonine synthase: thrC (AT01_3119).
* L-Threonine <=> Glycine. L-Threonine <=> Glycine + Acetaldehyde (R00751, EC 4.1.2.48). Catalysed by threonine aldolase: ltaE (AT01_1005).
* L-Homoserine <=> L-Aspartate 4-semialdehyde. L-Homoserine + NAD+ <=> L-Aspartate 4-semialdehyde + NADH + H+ (R01773, EC 1.1.1.3). Catalysed by bifunctional aspartokinase / homoserine dehydrogenase 1: AT01_3117; bifunctional aspartokinase / homoserine dehydrogenase 2: AT01_2370.
* L-Homoserine <=> L-Aspartate 4-semialdehyde. L-Homoserine + NADP+ <=> L-Aspartate 4-semialdehyde + NADPH + H+ (R01775, EC 1.1.1.3). Catalysed by bifunctional aspartokinase / homoserine dehydrogenase 1: AT01_3117; bifunctional aspartokinase / homoserine dehydrogenase 2: AT01_2370.
* L-Homoserine <=> O-Succinyl-L-homoserine. Succinyl-CoA + L-Homoserine <=> CoA + O-Succinyl-L-homoserine (R01777, EC 2.3.1.46). Catalysed by homoserine O-succinyltransferase/O-acetyltransferase: metA (AT01_2154).
* Pectate <=> 4-(4-Deoxy-alpha-D-gluc-4-enuronosyl)-D-galacturonate. Pectate <=> 4-(4-Deoxy-alpha-D-gluc-4-enuronosyl)-D-galacturonate + Pectate (R02361, EC 4.2.2.9). Catalysed by pectate disaccharide-lyase: AT01_227.
* 4-(4-Deoxy-alpha-D-gluc-4-enuronosyl)-D-galacturonate <=> 5-Dehydro-4-deoxy-D-glucuronate. 4-(4-Deoxy-alpha-D-gluc-4-enuronosyl)-D-galacturonate <=> 2 5-Dehydro-4-deoxy-D-glucuronate (R04382, EC 4.2.2.6). Catalysed by oligogalacturonide lyase: ogl (AT01_217).
* L-Rhamnose <=> L-Rhamnulose (R02437, EC 5.3.1.14). Catalysed by L-rhamnose isomerase: rhaA (AT01_3103).
* L-Rhamnulose <=> L-Rhamnulose 1-phosphate. ATP + L-Rhamnulose <=> ADP + L-Rhamnulose 1-phosphate (R03014, EC 2.7.1.5). Catalysed by rhamnulokinase: rhaB (AT01_3104).
* L-Rhamnulose 1-phosphate <=> (S)-Lactaldehyde + Glycerone phosphate. L-Rhamnulose 1-phosphate <=> Glycerone phosphate + (S)-Lactaldehyde (R02263, EC 4.1.2.19). Catalysed by rhamnulose-1-phosphate aldolase: rhaD (AT01_3102).
* (S)-Lactaldehyde <=> (S)-Lactate. (S)-Lactaldehyde + NAD+ + H2O <=> (S)-Lactate + NADH + H+ (R01446, EC 1.2.1.22). Catalysed by lactaldehyde dehydrogenase / glycolaldehyde dehydrogenase: aldA.
* D-Mannonate <=> D-Fructuronate. D-Mannonate + NAD+ <=> D-Fructuronate + NADH + H+ (R02454, EC 1.1.1.57). Catalysed by fructuronate reductase: AT01_1059.
* Trimethylamine N-oxide <=> Trimethylamine. Trimethylamine + 2 Ferricytochrome c + H2O <=> Trimethylamine N-oxide + 2 Ferrocytochrome c + 2 H+ (R02560, EC 1.7.2.3). Catalysed by trimethylamine-N-oxide reductase (cytochrome c): AT01_1054.
* N-Succinyl-LL-2,6-diaminoheptanedioate <=> LL-2,6-Diaminoheptanedioate. N-Succinyl-LL-2,6-diaminoheptanedioate + H2O <=> Succinate + LL-2,6-Diaminoheptanedioate (R02734, EC 3.5.1.18). Catalysed by succinyl-diaminopimelate desuccinylase: dapE (AT01_3612).
* LL-2,6-Diaminoheptanedioate <=> meso-2,6-Diaminoheptanedioate (R02735, EC 5.1.1.7). Catalysed by diaminopimelate epimerase: dapF (AT01_2278).
* meso-2,6-Diaminoheptanedioate <=> L-Lysine. meso-2,6-Diaminoheptanedioate <=> L-Lysine + CO2 (R00451, EC 4.1.1.20). Catalysed by diaminopimelate decarboxylase: lysA (AT01_1652).
* L-Fucose <=> L-Fuculose (R03163, EC 5.3.1.25, 5.3.1.3). Catalysed by L-fucose/D-arabinose isomerase: fucI (AT01_3336).
* L-Fuculose <=> L-Fuculose 1-phosphate. ATP + L-Fuculose <=> ADP + L-Fuculose 1-phosphate (R03241, EC 2.7.1.51). Catalysed by L-fuculokinase: fucK (AT01_3335).
* L-Fuculose 1-phosphate <=> (S)-Lactaldehyde + Glycerone phosphate. L-Fuculose 1-phosphate <=> Glycerone phosphate + (S)-Lactaldehyde (R02262, EC 4.1.2.17). Catalysed by L-fuculose-phosphate aldolase: fucA (AT01_3338).
* D-Fructose <=> D-Fructose 1-phosphate. Protein N(pi)-phospho-L-histidine + D-Fructose <=> Protein histidine + D-Fructose 1-phosphate (R03232, EC 2.7.1.202). Catalysed by fructose PTS system EIIBC or EIIC component: AT01_1049.
* 7-Methyl-3-oxo-6-octenoyl-CoA <=> 5-Methylhex-4-enoyl-CoA + Acetyl-CoA. 7-Methyl-3-oxo-6-octenoyl-CoA + CoA <=> 5-Methylhex-4-enoyl-CoA + Acetyl-CoA (R08091, EC 2.3.1.16). Catalysed by acetyl-CoA acyltransferase: fadI, fadA.
* (2E)-5-Methylhexa-2,4-dienoyl-CoA <=> 3-Hydroxy-5-methylhex-4-enoyl-CoA. (2E)-5-Methylhexa-2,4-dienoyl-CoA + H2O <=> 3-Hydroxy-5-methylhex-4-enoyl-CoA (R08093, EC 4.2.1.17). Catalysed by 3-hydroxyacyl-CoA dehydrogenase / enoyl-CoA hydratase / 3-hydroxybutyryl-CoA epimerase: fadJ; 3-hydroxyacyl-CoA dehydrogenase / enoyl-CoA hydratase / 3-hydroxybutyryl-CoA epimerase / enoyl-CoA isomerase: fadB.
* 3-Hydroxy-5-methylhex-4-enoyl-CoA <=> 5-Methyl-3-oxo-4-hexenoyl-CoA. 3-Hydroxy-5-methylhex-4-enoyl-CoA + NAD+ <=> 5-Methyl-3-oxo-4-hexenoyl-CoA + NADH + H+ (R08094, EC 1.1.1.35). Catalysed by 3-hydroxyacyl-CoA dehydrogenase / enoyl-CoA hydratase / 3-hydroxybutyryl-CoA epimerase: fadJ; 3-hydroxyacyl-CoA dehydrogenase / enoyl-CoA hydratase / 3-hydroxybutyryl-CoA epimerase / enoyl-CoA isomerase: fadB.
* 5-Methyl-3-oxo-4-hexenoyl-CoA <=> 3-Methylcrotonyl-CoA. 5-Methyl-3-oxo-4-hexenoyl-CoA + CoA <=> 3-Methylcrotonyl-CoA + Acetyl-CoA (R08095, EC 2.3.1.16). Catalysed by acetyl-CoA acyltransferase: fadI, fadA.
* O-Phospho-L-serine <=> 3-Phosphonooxypyruvate. O-Phospho-L-serine + 2-Oxoglutarate <=> 3-Phosphonooxypyruvate + L-Glutamate (R04173, EC 2.6.1.52). Catalysed by phosphoserine aminotransferase: serC (AT01_975).
* 2,3,4,5-Tetrahydrodipicolinate <=> (2S,4S)-4-Hydroxy-2,3,4,5-tetrahydrodipicolinate. 2,3,4,5-Tetrahydrodipicolinate + NAD+ + H2O <=> (2S,4S)-4-Hydroxy-2,3,4,5-tetrahydrodipicolinate + NADH + H+ (R04198, EC 1.17.1.8). Catalysed by 4-hydroxy-tetrahydrodipicolinate reductase: dapB (AT01_3135).
* 2,3,4,5-Tetrahydrodipicolinate <=> (2S,4S)-4-Hydroxy-2,3,4,5-tetrahydrodipicolinate. 2,3,4,5-Tetrahydrodipicolinate + NADP+ + H2O <=> (2S,4S)-4-Hydroxy-2,3,4,5-tetrahydrodipicolinate + NADPH + H+ (R04199, EC 1.17.1.8). Catalysed by 4-hydroxy-tetrahydrodipicolinate reductase: dapB.
* Protoanemonin <=> cis-Acetylacrylate. Protoanemonin + H2O <=> cis-Acetylacrylate (R05510, EC 3.1.1.45). Catalysed by carboxymethylenebutenolidase: AT01_2220.
* 2,3,4,5-Tetrahydrodipicolinate <=> N-Succinyl-2-L-amino-6-oxoheptanedioate. Succinyl-CoA + 2,3,4,5-Tetrahydrodipicolinate + H2O <=> CoA + N-Succinyl-2-L-amino-6-oxoheptanedioate (R04365, EC 2.3.1.117). Catalysed by 2,3,4,5-tetrahydropyridine-2,6-dicarboxylate N-succinyltransferase: dapD (AT01_1600).
* N-Succinyl-LL-2,6-diaminoheptanedioate <=> N-Succinyl-2-L-amino-6-oxoheptanedioate. N-Succinyl-LL-2,6-diaminoheptanedioate + 2-Oxoglutarate <=> N-Succinyl-2-L-amino-6-oxoheptanedioate + L-Glutamate (R04475, EC 2.6.1.17). Catalysed by acetylornithine/N-succinyldiaminopimelate aminotransferase: astC (AT01_2721).
* cis-4-Carboxymethylenebut-2-en-4-olide <=> 2-Maleylacetate. cis-4-Carboxymethylenebut-2-en-4-olide + H2O <=> 2-Maleylacetate (R03893, EC 3.1.1.45). Catalysed by carboxymethylenebutenolidase: AT01_2220.
* trans-3-Chloro-2-propene-1-ol <=> trans-3-Chloroallyl aldehyde. trans-3-Chloro-2-propene-1-ol + NAD+ <=> trans-3-Chloroallyl aldehyde + NADH + H+ (R05233, EC 1.1.1.1). Catalysed by S-(hydroxymethyl)glutathione dehydrogenase / alcohol dehydrogenase: AT01_3930; acetaldehyde dehydrogenase / alcohol dehydrogenase: adhE; alcohol dehydrogenase: fucO.
* cis-3-Chloro-2-propene-1-ol <=> cis-3-Chloroallyl aldehyde. cis-3-Chloro-2-propene-1-ol + NAD+ <=> cis-3-Chloroallyl aldehyde + NADH + H+ (R05234, EC 1.1.1.1). Catalysed by S-(hydroxymethyl)glutathione dehydrogenase / alcohol dehydrogenase: AT01_3930; acetaldehyde dehydrogenase / alcohol dehydrogenase: adhE; alcohol dehydrogenase: fucO.
* Benzoylacetyl-CoA <=> Benzoyl-CoA. Benzoylacetyl-CoA + CoA <=> Benzoyl-CoA + Acetyl-CoA (R05506, EC 2.3.1.16). Catalysed by acetyl-CoA acyltransferase: fadI, fadA.
* cis-2-Chloro-4-carboxymethylenebut-2-en-1,4-olide <=> 2-Chloromaleylacetate. cis-2-Chloro-4-carboxymethylenebut-2-en-1,4-olide + H2O <=> 2-Chloromaleylacetate (R05511, EC 3.1.1.45). Catalysed by carboxymethylenebutenolidase: AT01_2220.
* trans-4-Carboxymethylenebut-2-en-4-olide <=> 2-Maleylacetate. trans-4-Carboxymethylenebut-2-en-4-olide + H2O <=> 2-Maleylacetate (R06838, EC 3.1.1.45). Catalysed by carboxymethylenebutenolidase: AT01_2220.
* D-Mannonate <=> 2-Dehydro-3-deoxy-D-gluconate. D-Mannonate <=> 2-Dehydro-3-deoxy-D-gluconate + H2O (R05606, EC 4.2.1.8). Catalysed by mannonate dehydratase: uxuA (AT01_1058).
* 2,5-Dichloro-carboxymethylenebut-2-en-4-olide <=> 2,5-Dichloro-4-oxohex-2-enedioate. 2,5-Dichloro-carboxymethylenebut-2-en-4-olide + H2O <=> 2,5-Dichloro-4-oxohex-2-enedioate (R06835, EC 3.1.1.45). Catalysed by carboxymethylenebutenolidase: AT01_2220.
* 1-Hydroxymethylnaphthalene <=> 1-Naphthaldehyde. 1-Hydroxymethylnaphthalene + NAD+ <=> 1-Naphthaldehyde + NADH + H+ (R06917, EC 1.1.1.1). Catalysed by S-(hydroxymethyl)glutathione dehydrogenase / alcohol dehydrogenase: AT01_3930; acetaldehyde dehydrogenase / alcohol dehydrogenase: adhE; alcohol dehydrogenase: fucO.
* (2-Naphthyl)methanol <=> 2-Naphthaldehyde. (2-Naphthyl)methanol + NAD+ <=> 2-Naphthaldehyde + NADH + H+ (R06927, EC 1.1.1.1). Catalysed by S-(hydroxymethyl)glutathione dehydrogenase / alcohol dehydrogenase: AT01_3930; acetaldehyde dehydrogenase / alcohol dehydrogenase: adhE; alcohol dehydrogenase: fucO.
* Trinitrotoluene <=> 4-Hydroxylamino-2,6-dinitrotoluene. Trinitrotoluene + 2 NADPH + 2 H+ <=> 4-Hydroxylamino-2,6-dinitrotoluene + 2 NADP+ + H2O (R08014, EC 1.-.-.-). Catalysed by N-ethylmaleimide reductase: AT01_303.
* 2,4-Diamino-6-nitrotoluene <=> 2,4-Diamino-6-hydroxylaminotoluene (R08034, EC 1.12.99.6). Catalysed by hydrogenase large subunit: hybC (AT01_1903); hydrogenase small subunit: hybO (AT01_1906).
* Trinitrotoluene <=> 4-Hydroxylamino-2,6-dinitrotoluene. Trinitrotoluene + 2 NADH + 2 H+ <=> 4-Hydroxylamino-2,6-dinitrotoluene + 2 NAD+ + H2O (R08017, EC 1.-.-.-). Catalysed by N-ethylmaleimide reductase: AT01_303.
* Trinitrotoluene <=> 2-Hydroxylamino-4,6-dinitrotoluene. Trinitrotoluene + 2 NADH + 2 H+ <=> 2-Hydroxylamino-4,6-dinitrotoluene + 2 NAD+ + H2O (R08042, EC 1.-.-.-). Catalysed by N-ethylmaleimide reductase: AT01_303.
* 5-Fluoromuconolactone <=> 2-Maleylacetate. 5-Fluoromuconolactone + H2O <=> 2-Maleylacetate + Hydrofluoric acid (R08120, EC 3.1.1.45). Catalysed by carboxymethylenebutenolidase: AT01_2220.
* 4-Fluoromuconolactone <=> 2-Maleylacetate. 4-Fluoromuconolactone + H2O <=> 2-Maleylacetate + Hydrofluoric acid (R08121, EC 3.1.1.45). Catalysed by carboxymethylenebutenolidase: AT01_2220.
* 2,3,5-Trichlorodienelactone <=> 2,3,5-Trichloromaleylacetate. 2,3,5-Trichlorodienelactone + H2O <=> 2,3,5-Trichloromaleylacetate (R09136, EC 3.1.1.45). Catalysed by carboxymethylenebutenolidase: AT01_2220.
* 3-Chloro-2-methyldienelactone <=> 3-Chloro-2-methylmaleylacetate. 3-Chloro-2-methyldienelactone + H2O <=> 3-Chloro-2-methylmaleylacetate (R09220, EC 3.1.1.45). Catalysed by carboxymethylenebutenolidase: AT01_2220.
* 2-Chloro-5-methyl-cis-dienelactone <=> 2-Chloro-5-methylmaleylacetate. 2-Chloro-5-methyl-cis-dienelactone + H2O <=> 2-Chloro-5-methylmaleylacetate (R09222, EC 3.1.1.45). Catalysed by carboxymethylenebutenolidase: AT01_2220.
* 1D-chiro-Inositol <=> 1-Keto-D-chiro-inositol. 1D-chiro-Inositol + NAD+ <=> 1-Keto-D-chiro-inositol + NADH + H+ (R09951, EC 1.1.1.369). Catalysed by myo-inositol 2-dehydrogenase / D-chiro-inositol 1-dehydrogenase: AT01_2642.
* 1-Keto-D-chiro-inositol <=> 2,4,6/3,5-Pentahydroxycyclohexanone (R09952, EC 5.3.99.11). Catalysed by 2-keto-myo-inositol isomerase: AT01_2636.
* 3,24-Dioxocholest-4-en-26-oyl-CoA <=> 3-Oxochol-4-en-24-oyl-CoA. 3,24-Dioxocholest-4-en-26-oyl-CoA + CoA <=> 3-Oxochol-4-en-24-oyl-CoA + Propanoyl-CoA (R13467, EC 2.3.1.16). Catalysed by acetyl-CoA acyltransferase: fadI, fadA.
* 3,22-Dioxochol-4-en-24-oyl-CoA <=> 3-Oxopregnene-20-carboxyl-CoA. 3,22-Dioxochol-4-en-24-oyl-CoA + CoA <=> 3-Oxopregnene-20-carboxyl-CoA + Acetyl-CoA (R13471, EC 2.3.1.16). Catalysed by acetyl-CoA acyltransferase: fadI, fadA.
* 3-[(3aS,4S,5R,7aS)-5-Hydroxy-7a-methyl-1-oxooctahydro-1H-inden-4-yl]-3-oxopropanoyl-CoA <=> (3aS,4S,5R,7aS)-5-Hydroxy-7a-methyl-1-oxooctahydro-1H-indene-4-carboxyl-CoA + Acetyl-CoA. 3-[(3aS,4S,5R,7aS)-5-Hydroxy-7a-methyl-1-oxooctahydro-1H-inden-4-yl]-3-oxopropanoyl-CoA + CoA <=> (3aS,4S,5R,7aS)-5-Hydroxy-7a-methyl-1-oxooctahydro-1H-indene-4-carboxyl-CoA + Acetyl-CoA (R13479, EC 2.3.1.16). Catalysed by acetyl-CoA acyltransferase: fadI, fadA.
* 9-Carboxy-6-methyl-3,7-dioxononanoyl-CoA <=> 7-Carboxy-4-methyl-5-oxoheptanoyl-CoA. 9-Carboxy-6-methyl-3,7-dioxononanoyl-CoA + CoA <=> 7-Carboxy-4-methyl-5-oxoheptanoyl-CoA + Acetyl-CoA (R13483, EC 2.3.1.16). Catalysed by acetyl-CoA acyltransferase: fadI, fadA.

## Other genes on the map
* fucU (AT01_3334): L-fucose mutarotase [K02431; EC 5.1.3.29]
* AT01_1053: cytochrome c554 and c-prime family protein [K03532]
* fdx (AT01_3534): ferredoxin, 2Fe-2S type, ISC system [K04755]
* AT01_229: cupin domain protein [K26933; EC 4.2.99.25]

## Modules complete in this genome
* Pentose phosphate pathway (Pentose phosphate cycle) (M00004)
* Pentose phosphate pathway, oxidative phase, glucose-6P => ribulose-5P (M00006)
* Pentose phosphate pathway, non-oxidative phase, fructose-6P => ribose-5P (M00007)
* Assimilatory sulfate reduction, sulfate => H2S (M00176)
* Dissimilatory nitrate reduction, nitrate => ammonia (M00530)
* Galacturonate degradation, bacteria, galacturonate => pyruvate + glyceraldehyde-3P (M00631)
* Phosphate acetyltransferase-acetate kinase pathway, acetyl-CoA => acetate (M00579)
* CAM (Crassulacean acid metabolism), dark (M00168)
